Cardiolipin Biosynthesis CL(22:6(4Z,7Z,10Z,13Z,16Z,19Z)/18:4(6Z,9Z,12Z,15Z)/22:5(4Z,7Z,10Z,13Z,16Z)/22:5(7Z,10Z,13Z,16Z,19Z)) (SMP0245192)

Organism: Homo sapiens
Category: Metabolite Pathway / Metabolic

Summary:
Cardiolipin (CL) is an important component of the inner mitochondrial membrane where it constitutes about 20% of the total lipid composition. It is essential for the optimal function of numerous enzymes that are involved in mitochondrial energy metabolism (Wikipedia). Cardiolipin biosynthesis occurs mainly in the mitochondria, but there also exists an alternative synthesis route for CDP-diacylglycerol that takes place in the endoplasmic reticulum. This second route may supplement this pathway. All membrane-localized enzymes are coloured dark green in the image. First, dihydroxyacetone phosphate (or glycerone phosphate) from glycolysis is used by the cytosolic enzyme glycerol-3-phosphate dehydrogenase [NAD(+)] to synthesize sn-glycerol 3-phosphate. Second, the mitochondrial outer membrane enzyme glycerol-3-phosphate acyltransferase esterifies an acyl-group to the sn-1 position of sn-glycerol 3-phosphate to form 1-acyl-sn-glycerol 3-phosphate (lysophosphatidic acid or LPA). Third, the enzyme 1-acyl-sn-glycerol-3-phosphate acyltransferase converts LPA into phosphatidic acid (PA or 1,2-diacyl-sn-glycerol 3-phosphate) by esterifying an acyl-group to the sn-2 position of the glycerol backbone. PA is then transferred to the inner mitochondrial membrane to continue cardiolipin synthesis. Fourth, magnesium-dependent phosphatidate cytidylyltransferase catalyzes the conversion of PA into CDP-diacylglycerol. Fifth, CDP-diacylglycerol--glycerol-3-phosphate 3-phosphatidyltransferase synthesizes phosphatidylglycerophosphate (PGP). Sixth, phosphatidylglycerophosphatase and protein-tyrosine phosphatase dephosphorylates PGP to form phosphatidylglycerol (PG). Last, cardiolipin synthase catalyzes the synthesis of cardiolipin by transferring a phosphatidyl group from a second CDP-diacylglycerol to PG. It requires a divalent metal cation cofactor.

Proteins:
Glycerol-3-phosphate dehydrogenase [NAD(+)], cytoplasmic (GPD1, P21695); 1-Acyl-sn-glycerol-3-phosphate acyltransferase epsilon (AGPAT5, Q9NUQ2); Phosphatidate cytidylyltransferase 2 (CDS2, O95674); CDP-diacylglycerol--glycerol-3-phosphate 3-phosphatidyltransferase, mitochondrial (PGS1, Q32NB8); Phosphatidylglycerophosphatase and protein-tyrosine phosphatase 1 (PTPMT1, Q8WUK0); Cardiolipin synthase (CRLS1, Q9UJA2); Glycerol-3-phosphate acyltransferase

Genes in the diagram:
GPAM

Metabolites:
CDP-DG(22:5(4Z,7Z,10Z,13Z,16Z)/22:5(7Z,10Z,13Z,16Z,19Z)); Coenzyme A; Cytidine monophosphate; Cytidine triphosphate; Dihydroxyacetone phosphate; Docosahexaenoyl-CoA; Glycerol 3-phosphate; Hydrogen Ion; LysoPA(22:6(4Z,7Z,10Z,13Z,16Z,19Z)/0:0); NAD; NADH; PA(22:6(4Z,7Z,10Z,13Z,16Z,19Z)/18:4(6Z,9Z,12Z,15Z)); PG(16:0/16:0); Phosphate; Pyrophosphate; Stearidonoyl-CoA; Water

Reactions among these elements:
1. Dihydroxyacetone phosphate + NADH => Glycerol 3-phosphate + NAD; catalysed by Glycerol-3-phosphate dehydrogenase [NAD(+)], cytoplasmic (GPD1)
2. Docosahexaenoyl-CoA + Glycerol 3-phosphate => Coenzyme A + LysoPA(22:6(4Z,7Z,10Z,13Z,16Z,19Z)/0:0); catalysed by Glycerol-3-phosphate acyltransferase (GPAM)

References:
PMID 16678169, PMID 21173190, PMID 22409430, PMID 16460752, PMID 24549054, PMID 7772607, PMID 14702039, PMID 17974005